One subsystem of Burkholderia_xenovorans_LB400_SEED_model (yw595/SEED), a genome-scale metabolic model of Paraburkholderia xenovorans LB400: 7 reactions and 9 genes.

- H+ + L-Threonine phosphate → CO2 + (R)-1-Aminopropan-2-yl phosphate in the cytosol. L-threonine-O-3-phosphate carboxy-lyase (EC 4.1.1.81), encoded by peg.1719.
- Nicotinate ribonucleotide + Dimethylbenzimidazole ⇌ H+ + Niacin + alpha-Ribazole 5'-phosphate in the cytosol. Nicotinate-nucleotide:dimethylbenzimidazole (EC 2.4.2.21), encoded by peg.1723.
- H2O + alpha-Ribazole 5'-phosphate → Phosphate + H+ + alpha-Ribazole in the cytosol. alpha-ribazole 5-phosphate phosphatase (EC 3.1.3.73), encoded by (peg.13) or (peg.1721).
- alpha-Ribazole + Adenosylcobinamide-GDP ⇌ GMP + Calomide in the cytosol. Adenosylcobalamin 5'-phosphate synthase (EC 2.7.8.26), encoded by peg.1722.
- ATP + Cob(I)yrinate diamide ⇌ Triphosphate + Adenosyl cobyrinate diamide in the cytosol. ATP:cob(I)yrinic acid-a,c-diamide Cobeta-adenosyltransferase (EC 2.5.1.17), encoded by (peg.4117) or (peg.7441).
- 4 H2O + 4 ATP + 4 L-Glutamine + Adenosyl cobyrinate diamide ⇌ 4 ADP + 4 Phosphate + 4 L-Glutamate + 4 H+ + Adenosylcobyric acid in the cytosol. adenosylcobyric acid synthase (glutamine-hydrolysing) (EC 6.3.5.10), encoded by peg.1716.
- GTP + H+ + Adenosyl cobinamide phosphate ⇌ PPi + Adenosylcobinamide-GDP in the cytosol. Adenosyl cobinamide phosphate guanyltransferase (EC 2.7.7.62), encoded by peg.1717.

Genes: peg.13, peg.1721, peg.1719, peg.1723, peg.4117, peg.7441, peg.1722, peg.1717, peg.1716

Subsystem: Cobalamin synthesis